PHAs Metabolism in an organism or community that the file does not name
Subsystem of bin_41 (hariszaf/microbetag), a genome-scale metabolic model of an organism or community that the file does not name. It holds 16 reactions.
The model file names no subsystems; reactions are grouped by the subsystem or pathway that their identifiers have in BiGG, VMH, KEGG or MetaCyc, so a group may be only a fragment of its pathway.

reaction | equation | compartment | EC | gene rule | PMID
3HAACOAT80: 3 Hydroxyacyl ACPCoA Transacylase | (R)-3-Hydroxyoctanoyl-[acyl-carrier protein] + CoA ⇌ Acyl carrier protein + (R)-Hydroxyoctanoyl-CoA | cytosol | - | - | -
RHACOAR80: 3R  3 Hydroxyacyl CoANADP oxidoreductase | 3-Oxooctanoyl-CoA + H+ + NADPH ⇌ (R)-Hydroxyoctanoyl-CoA + NADP+ | cytosol | 1.1.1.36 | - | -
RHACOAR101: 3R  3 Hydroxyacyl CoANADP oxidoreductase | 3 oxo 4Z decenoyl CoA + H+ + NADPH ⇌ 3 Hydroxy 4Z decenoyl CoA + NADP+ | cytosol | - | - | -
RECOAH26: 3 hydroxyacyl Coa dehydratase   R  3 hydroxy  4Z  decenyl CoA | 3 Hydroxy 4Z decenoyl CoA ⇌ 2 trans 4 cis decadienoyl CoA + H2O | cytosol | - | - | -
RHACOAR121d5: R  Hydroxyacyl CoANADP oxidoreductase | 3 oxo 5Z dodedecenyl CoA + H+ + NADPH ⇌ (R)-Hydroxydodecanoyl-5-en-CoA + NADP+ | cytosol | - | - | -
RECOAH22: 3 hydroxyacyl Coa dehydratase   3R  3 hydroxy  5Z  dodedecenyl CoA | (R)-Hydroxydodecanoyl-5-en-CoA ⇌ Trans cis dodedeca 2 5 dienoyl CoA + H2O | cytosol | - | - | -
RHACOAR121d6: R  Hydroxyacyl CoANADP oxidoreductase | 3 oxo 6Z dodedecenyl CoA + H+ + NADPH ⇌ 3 hydroxy 6Z dodedecenyl CoA + NADP+ | cytosol | - | - | -
RECOAH25: 3 hydroxyacyl Coa dehydratase   R  3 hydroxy  6Z  dodedecenyl CoA | 3 hydroxy 6Z dodedecenyl CoA ⇌ Trans cis dodedec 2 6 dienoyl CoA + H2O | cytosol | - | - | -
RHACOAR141d5: R  Hydroxyacyl CoANADP oxidoreductase | 3 oxo 5Z tetradecenyl CoA + H+ + NADPH ⇌ 3 hydroxy 5Z tetradecenyl CoA + NADP+ | cytosol | - | - | -
RECOAH23: 3 hydroxyacyl Coa dehydratase   3R  3 hydroxy  5Z  tetradecenyl CoA | 3 hydroxy 5Z tetradecenyl CoA ⇌ H2O + Trans cis tetradeca 2 5 dienoyl CoA | cytosol | - | - | -
RHACOAR141d7: R  Hydroxyacyl CoANADP oxidoreductase | 3 oxo 7Z tetradecenyl CoA + H+ + NADPH ⇌ (R)-3-hydroxy-cis-myristol-7-eoyl-CoA + NADP+ | cytosol | - | - | -
RECOAH21: 3 hydroxyacyl Coa dehydratase   3R  3 hydroxy  7Z  tetradecenyl CoA | (R)-3-hydroxy-cis-myristol-7-eoyl-CoA ⇌ H2O + Trans cis tetradeca 2 7 dienoyl CoA | cytosol | - | - | -
RHACOAR142: R  Hydroxyacyl CoANADP oxidoreductase | 3 oxo 5Z 8Z tetradec dienyl CoA + H+ + NADPH ⇌ 3 hydroxy 5Z 8Z tetradecedienyl CoA + NADP+ | cytosol | - | - | -
RECOAH24: 3 hydroxyacyl Coa dehydratase   3R  3 hydroxy 5Z 8Z  tetradecedienyl CoA | 3 hydroxy 5Z 8Z tetradecedienyl CoA ⇌ H2O + Trans cis cis tetradec 2 5 8 trienoyl CoA | cytosol | - | - | -
RHACOART60: R  Hydroxyacyl CoANADP oxidoreductase | 3 Oxo 6 acetylthiohexanoyl CoA + H+ + NADPH ⇌ 3 Hydroxy 6 acetylthiohexanoyl CoA + NADP+ | cytosol | - | - | -
RECOAH19: 3 hydroxyacyl Coa dehydratase   3R  3 hydroxy 6 acetylthiohexanoyl CoA | 3 Hydroxy 6 acetylthiohexanoyl CoA ⇌ 6 acetylthiohex 2 enoyl CoA + H2O | cytosol | - | - | -